Transport, extracellular in Cutibacterium acnes HL110PA3 (part 3 of 3)
Subsystem of AGORA2 Cutibacterium acnes HL110PA3, a genome-scale metabolic model of Cutibacterium acnes HL110PA3, version 2.01. It holds 463 reactions and 115 genes.

reaction | equation | compartment | EC | gene rule | PMID
NAt3_1: Sodium Proton Antiporter (H:Na Is 1:1) | proton [extracellular space] + Sodium [cytosol] <=> proton [cytosol] + Sodium [extracellular space] | several | - | HMPREF9577_RS08170 | -
NH4tb: Transport of Ammonium ion | Ammonium [extracellular space] <=> Ammonium [cytosol] | several | 3.2.1.18 | - | -
NO3t2: nitrate transport in via proton symport | proton [extracellular space] + Nitrate [extracellular space] => proton [cytosol] + Nitrate [cytosol] | several | - | HMPREF9577_RS07870 | -
NO3t7: nitrate transport in via nitrite antiport | Nitrite [cytosol] + Nitrate [extracellular space] => Nitrite [extracellular space] + Nitrate [cytosol] | several | - | 765079.3.860_9.peg | -
NSLDP_M5_GLCt: transport of D-Glucuronate Nisoldipine (M5) Glucuronide | Nisoldipine (M5) Glucuronide [extracellular space] => Nisoldipine (M5) Glucuronide [cytosol] | several | - | 765079.3.276_58.peg | -
NSLDP_M5te: beta-glucuronidase reaction product export Nisoldipine (M5) | Nisoldipine (M5) [cytosol] => Nisoldipine (M5) [extracellular space] | several | - | - | -
NVERP_GLCt: transport of D-Glucuronate Norverapamil Glucuronide | Norverapamil Glucuronide [extracellular space] => Norverapamil Glucuronide [cytosol] | several | - | 765079.3.276_58.peg | -
NVERPte: beta-glucuronidase reaction product export Norverapamil | Norverapamil [cytosol] => Norverapamil [extracellular space] | several | - | - | -
N_OH_PHTN_GLCt: transport of D-Glucuronate N-Hydroxylated Phenacetin Glucuronide | N-Hydroxylated Phenacetin Glucuronide [extracellular space] => N-Hydroxylated Phenacetin Glucuronide [cytosol] | several | - | 765079.3.276_58.peg | -
N_OH_PHTNte: beta-glucuronidase reaction product export N-Hydroxylated Phenacetin | N-Hydroxylated Phenacetin [cytosol] => N-Hydroxylated Phenacetin [extracellular space] | several | - | - | -
O2t5i: O2 transport in via diffusion | O2 [extracellular space] => O2 [cytosol] | several | - | - | -
ODSM_EGLTMN_GLCt: transport of D-Glucuronate O-Desmethylepigalantamine Glucuronide | O-Desmethylepigalantamine Glucuronide [extracellular space] => O-Desmethylepigalantamine Glucuronide [cytosol] | several | - | 765079.3.276_58.peg | -
ODSM_EGLTMNte: beta-glucuronidase reaction product export O-Desmethylepigalantamine | O-Desmethylepigalantamine [cytosol] => O-Desmethylepigalantamine [extracellular space] | several | - | - | -
ODSM_GLTMN_GLCt: transport of D-Glucuronate O-Desmethylgalantamine Glucuronide | O-Desmethylgalantamine Glucuronide [extracellular space] => O-Desmethylgalantamine Glucuronide [cytosol] | several | - | 765079.3.276_58.peg | -
ODSM_GLTMNte: beta-glucuronidase reaction product export O-Desmethylgalantamine | O-Desmethylgalantamine [cytosol] => O-Desmethylgalantamine [extracellular space] | several | - | - | -
OH_ETR_GLCt: transport of D-Glucuronate Etravarine Monohydroxylated Glucuronide (M7) | Etravarine Monohydroxylated Glucuronide (M7) [extracellular space] => Etravarine Monohydroxylated Glucuronide (M7) [cytosol] | several | - | 765079.3.276_58.peg | -
OH_ETRte: beta-glucuronidase reaction product export Etravarine Monohydroxylated (M1  M2  M3) | Etravarine Monohydroxylated (M1, M2, M3) [cytosol] => Etravarine Monohydroxylated (M1, M2, M3) [extracellular space] | several | - | - | -
OH_PBL_GLCt: transport of D-Glucuronate Phenobarbital O-Glucuronide | Phenobarbital O-Glucuronide [extracellular space] => Phenobarbital O-Glucuronide [cytosol] | several | - | 765079.3.276_58.peg | -
OH_PBLte: beta-glucuronidase reaction product export P-Hydroxyphenobarbital | P-Hydroxyphenobarbital [cytosol] => P-Hydroxyphenobarbital [extracellular space] | several | - | - | -
OXAte: Oxalate secretion by diffusion | oxalate(2-) [cytosol] => oxalate(2-) [extracellular space] | several | - | - | -
PBt: Lead (Pb+2) ABC transporter | ATP [cytosol] + Water [cytosol] + Lead [cytosol] => ADP [cytosol] + proton [cytosol] + Lead [extracellular space] + hydrogenphosphate [cytosol] | several | - | HMPREF9577_RS00315 or HMPREF9577_RS01060 | -
PHEt2r: L-phenylalanine reversible transport via proton symport | proton [extracellular space] + L-phenylalanine [extracellular space] <=> proton [cytosol] + L-phenylalanine [cytosol] | several | - | 765079.3.1419_17.peg or 765079.3.1821_17.peg or 765079.3.1822_17.peg | -
PHPPA_GLCt: transport of D-Glucuronate 3-(3-hydroxyphenyl)propionate glucuronide | 3-(3-Hydroxyphenyl)Propionate Glucuronide [extracellular space] => 3-(3-Hydroxyphenyl)Propionate Glucuronide [cytosol] | several | - | 765079.3.276_58.peg | -
PHPPAte: beta-glucuronidase reaction product export 3-(3-hydroxyphenyl)propionate | p-hydroxyphenylpropionic acid [cytosol] => p-hydroxyphenylpropionic acid [extracellular space] | several | - | - | -
PHTN_GLCt: transport of D-Glucuronate Phenacetin Glucuronide | Phenacetin Glucuronide [extracellular space] => Phenacetin Glucuronide [cytosol] | several | - | 765079.3.276_58.peg | -
PIMEtr: pimelate transport via diffusion, reversible | Pimelate [extracellular space] <=> Pimelate [cytosol] | several | - | - | -
PIabc: phosphate transport via ABC system | ATP [cytosol] + Water [cytosol] + hydrogenphosphate [extracellular space] => ADP [cytosol] + proton [cytosol] + 2 hydrogenphosphate [cytosol] | several | 3.6.3.27 | HMPREF9577_RS07675 and HMPREF9577_RS07670 and HMPREF9577_RS07665 and HMPREF9577_RS07680 | -
PIt6b: Transport of Orthophosphate | proton [extracellular space] + hydrogenphosphate [extracellular space] <=> proton [cytosol] + hydrogenphosphate [cytosol] | several | 3.2.1.18 | HMPREF9577_RS04285 | -
PNTOt4: Pantothenate sodium symporter | Sodium [extracellular space] + (R)-Pantothenate [extracellular space] => Sodium [cytosol] + (R)-Pantothenate [cytosol] | several | - | - | -
PPAt2r: Propionate transport via proton symport reversible | proton [cytosol] + Propionate [cytosol] <=> proton [extracellular space] + Propionate [extracellular space] | several | - | - | -
PPIte: Diphosphate exporter | Diphosphate [cytosol] => Diphosphate [extracellular space] | several | - | HMPREF9577_RS04285 | -
PROB_GLCt: transport of D-Glucuronate Probenecid Acyl Beta-D-Glucuronide | Probenecid Acyl Beta-D-Glucuronide [extracellular space] => Probenecid Acyl Beta-D-Glucuronide [cytosol] | several | - | 765079.3.276_58.peg | -
PROBte: beta-glucuronidase reaction product export Probenecid | Probenecid [cytosol] => Probenecid [extracellular space] | several | - | - | -
PRONT_GLCt: transport of D-Glucuronate Prontosil Glucuronide | Prontosil Glucuronide [extracellular space] => Prontosil Glucuronide [cytosol] | several | - | 765079.3.276_58.peg | -
PRONTte: beta-glucuronidase reaction product export Prontosil | Prontosil [cytosol] => Prontosil [extracellular space] | several | - | - | -
PROPL_GLCt: transport of D-Glucuronate Propranolol Glucuronide | Propranolol Glucuronide [extracellular space] => Propranolol Glucuronide [cytosol] | several | - | 765079.3.276_58.peg | -
PROPLte: beta-glucuronidase reaction product export Propranolol | Propranolol [cytosol] => Propranolol [extracellular space] | several | - | - | -
PROabc: L-proline transport via ABC system | ATP [cytosol] + Water [cytosol] + L-proline [extracellular space] => ADP [cytosol] + proton [cytosol] + hydrogenphosphate [cytosol] + L-proline [cytosol] | several | - | (HMPREF9577_RS07345 or HMPREF9577_RS04965) or HMPREF9577_RS07360 | -
PRX_MII_GLCt: transport of D-Glucuronate Paroxetine Mii Glucuronide | Paroxetine Mii Glucuronide [extracellular space] => Paroxetine Mii Glucuronide [cytosol] | several | - | 765079.3.276_58.peg | -
PRX_MIIte: beta-glucuronidase reaction product export Paroxetine Mii | Paroxetine Mii [cytosol] => Paroxetine Mii [extracellular space] | several | - | - | -
PRX_MI_GLCt: transport of D-Glucuronate Paroxetine Mi Glucuronide | Paroxetine Mi Glucuronide [extracellular space] => Paroxetine Mi Glucuronide [cytosol] | several | - | 765079.3.276_58.peg | -
PRX_MIte: beta-glucuronidase reaction product export Paroxetine Mi | Paroxetine Mi [cytosol] => Paroxetine Mi [extracellular space] | several | - | - | -
PTVSTGLUCt: transport of D-Glucuronate pitavastatin-glucuronide | pitavastatin-glucuronide [extracellular space] => pitavastatin-glucuronide [cytosol] | several | - | 765079.3.276_58.peg | -
PTVSTte: beta-glucuronidase reaction product export pitavastatin | pitavastatin [cytosol] => pitavastatin [extracellular space] | several | - | - | -
PVSGLUCt: transport of D-Glucuronate pravastatin glucuronide | pravastatin glucuronide [extracellular space] => pravastatin glucuronide [cytosol] | several | - | 765079.3.276_58.peg | -
PVSte: beta-glucuronidase reaction product export pravastatin | pravastatin [cytosol] => pravastatin [extracellular space] | several | - | - | -
PYDXNabc: Pyridoxine transport via ECF transporter | ATP [cytosol] + Water [cytosol] + Pyridoxine [extracellular space] => ADP [cytosol] + proton [cytosol] + hydrogenphosphate [cytosol] + Pyridoxine [cytosol] | several | - | - | -
Q8abc: Ubiquinone-8 uptake via ABC transporter | ATP [cytosol] + Water [cytosol] + Ubiquinone-8 [extracellular space] => ADP [cytosol] + proton [cytosol] + hydrogenphosphate [cytosol] + Ubiquinone-8 [cytosol] | several | - | - | -
R406_GLCt: transport of D-Glucuronate Lactam N-Glucuronide Of R406 | Lactam N-Glucuronide Of R406 [extracellular space] => Lactam N-Glucuronide Of R406 [cytosol] | several | - | 765079.3.276_58.peg | -
R406te: beta-glucuronidase reaction product export R406 | R406 [cytosol] => R406 [extracellular space] | several | - | - | -
R529_GLCt: transport of D-Glucuronate Glucuronide R529 | Glucuronide R529 [extracellular space] => Glucuronide R529 [cytosol] | several | - | 765079.3.276_58.peg | -
R529te: beta-glucuronidase reaction product export R529 | R529 [cytosol] => R529 [extracellular space] | several | - | - | -
REGFNB_GLCt: Transport of regorafenib-glucuronide | regorafenib-N-ß-glucuronide [extracellular space] => regorafenib-N-ß-glucuronide [cytosol] | several | - | 765079.3.276_58.peg | -
REGFNBte: beta-glucuronidase reaction product export regorafenib | Regorafenib [cytosol] => Regorafenib [extracellular space] | several | - | - | -
REP_GLCt: transport of D-Glucuronate Repaglinide Acyl-Beta-D-Glucuronide | Repaglinide Acyl-Beta-D-Glucuronide [extracellular space] => Repaglinide Acyl-Beta-D-Glucuronide [cytosol] | several | - | 765079.3.276_58.peg | -
REPte: beta-glucuronidase reaction product export Repaglinide | Repaglinide [cytosol] => Repaglinide [extracellular space] | several | - | - | -
RPN_104557_CB_GLCt: transport of D-Glucuronate SKF 104557 Carbamyl Glucuronide | SKF 104557 Carbamyl Glucuronide [extracellular space] => SKF 104557 Carbamyl Glucuronide [cytosol] | several | - | 765079.3.276_58.peg | -
RPN_104557te: beta-glucuronidase reaction product export SKF 104557  (N-Despropyl Ropinirole) | SKF 104557 (N-Despropyl Ropinirole) [cytosol] => SKF 104557 (N-Despropyl Ropinirole) [extracellular space] | several | - | - | -
RPN_96990_GLCt: transport of D-Glucuronate SKF 96990 Glucuronide | SKF 96990 Glucuronide [extracellular space] => SKF 96990 Glucuronide [cytosol] | several | - | 765079.3.276_58.peg | -
RPN_96990te: beta-glucuronidase reaction product export SKF 96990 | SKF 96990 [cytosol] => SKF 96990 [extracellular space] | several | - | - | -
RPN_OH_GLCt: transport of D-Glucuronate SKF 89124 Glucuronide | SKF 89124 Glucuronide [extracellular space] => SKF 89124 Glucuronide [cytosol] | several | - | 765079.3.276_58.peg | -
RPN_OHte: beta-glucuronidase reaction product export Hydroxy Ropinirole | Hydroxy Ropinirole [cytosol] => Hydroxy Ropinirole [extracellular space] | several | - | - | -
RSVGLUCt: transport of D-Glucuronate rosuvastatin-glucuronide | rosuvastatin-glucuronide [extracellular space] => rosuvastatin-glucuronide [cytosol] | several | - | 765079.3.276_58.peg | -
RSVte: beta-glucuronidase reaction product export rosuvastatin | rosuvastatin [cytosol] => rosuvastatin [extracellular space] | several | - | - | -
R_6OH_WARF_GLCt: transport of D-Glucuronate R-6-Hydroxywarfarin Glucuronate | R-6-Hydroxywarfarin Glucuronate [extracellular space] => R-6-Hydroxywarfarin Glucuronate [cytosol] | several | - | 765079.3.276_58.peg | -
R_6OH_WARFte: beta-glucuronidase reaction product export R-6-Hydroxywarfarin | R-6-Hydroxywarfarin [cytosol] => R-6-Hydroxywarfarin [extracellular space] | several | - | - | -
R_7OH_WARF_GLCt: transport of D-Glucuronate R-7-Hydroxy Warfarin Glucuronate | R-7-Hydroxy Warfarin Glucuronate [extracellular space] => R-7-Hydroxy Warfarin Glucuronate [cytosol] | several | - | 765079.3.276_58.peg | -
R_7OH_WARFte: beta-glucuronidase reaction product export R-7-Hydroxywarfarin | R-7-Hydroxywarfarin [cytosol] => R-7-Hydroxywarfarin [extracellular space] | several | - | - | -
R_8OH_WARF_GLCt: transport of D-Glucuronate R-8-Hydroxywarfarin Glucuronate | R-8-Hydroxywarfarin Glucuronate [extracellular space] => R-8-Hydroxywarfarin Glucuronate [cytosol] | several | - | 765079.3.276_58.peg | -
R_8OH_WARFte: beta-glucuronidase reaction product export R-8-Hydroxywarfarin | R-8-Hydroxywarfarin [cytosol] => R-8-Hydroxywarfarin [extracellular space] | several | - | - | -
SALCpts: salicin transport via PEP:Pyr PTS | Phosphoenolpyruvate [cytosol] + Salicin [extracellular space] => Pyruvate [cytosol] + Salicin 6-phosphate [cytosol] | several | - | HMPREF9577_RS02835 and HMPREF9577_RS02835 and HMPREF9577_RS07615 and HMPREF9577_RS02835 and unknown gene | -
SBTpts: D sorbitol transport via PEPPyr PTS | Phosphoenolpyruvate [cytosol] + D-glucitol [extracellular space] => Pyruvate [cytosol] + D-Sorbitol 6-phosphate [cytosol] | several | - | HMPREF9577_RS04990 and unknown genes and (HMPREF9577_RS07595 or HMPREF9577_RS05005) and HMPREF9577_RS07615 | -
SB_611855te: beta-glucuronidase reaction product export Sb-611855 (Intermediate Of M3) | Sb-611855 (Intermediate Of M3) [cytosol] => Sb-611855 (Intermediate Of M3) [extracellular space] | several | - | - | -
SB_Yte: beta-glucuronidase reaction product export Sb_Y (Intermediate Of M4) | Sb_Y (Intermediate Of M4) [cytosol] => Sb_Y (Intermediate Of M4) [extracellular space] | several | - | - | -
SCH_488128t: transport of D-Glucuronate SCH 488128 | SCH 488128 [extracellular space] => SCH 488128 [cytosol] | several | - | 765079.3.276_58.peg | -
SCH_57871_GLCt: transport of D-Glucuronate SCH 57871 Glucuronide | SCH 57871 Glucuronide [extracellular space] => SCH 57871 Glucuronide [cytosol] | several | - | 765079.3.276_58.peg | -
SCH_57871te: beta-glucuronidase reaction product export SCH 57871 | SCH 57871 [cytosol] => SCH 57871 [extracellular space] | several | - | - | -
SFND_1689_GLCt: transport of D-Glucuronate Nw 1689 Acyl Glucuronide | Nw 1689 Acyl Glucuronide [extracellular space] => Nw 1689 Acyl Glucuronide [cytosol] | several | - | 765079.3.276_58.peg | -
SFND_1689te: beta-glucuronidase reaction product export Nw 1689 (N-Dealkylated Safinamide) | Nw 1689 (N-Dealkylated Safinamide) [cytosol] => Nw 1689 (N-Dealkylated Safinamide) [extracellular space] | several | - | - | -
SFTZ_GLCt: transport of D-Glucuronate Sulfathiazole Glucuronide | Sulfathiazole Glucuronide [extracellular space] => Sulfathiazole Glucuronide [cytosol] | several | - | 765079.3.276_58.peg | -
SFTZte: beta-glucuronidase reaction product export Sulfathiazole | Sulfathiazole [cytosol] => Sulfathiazole [extracellular space] | several | - | - | -
SIMVGLUCt: transport of D-Glucuronate simvastatin-acyl-glucuronide | simvastatin-acyl-glucuronide [extracellular space] => simvastatin-acyl-glucuronide [cytosol] | several | - | 765079.3.276_58.peg | -
SMAP_GLCt: transport of D-Glucuronate 2-Sulfamoylacetylphenol Glucuronide | 2-Sulfamoylacetylphenol Glucuronide [extracellular space] => 2-Sulfamoylacetylphenol Glucuronide [cytosol] | several | - | 765079.3.276_58.peg | -
SMAPte: beta-glucuronidase reaction product export 2-Sulfamoylacetylphenol | 2-Sulfamoylacetylphenol [cytosol] => 2-Sulfamoylacetylphenol [extracellular space] | several | - | - | -
SMVACIDte: beta-glucuronidase reaction product export simvastatin dihydroxy acid form | simvastatin dihydroxy acid form [cytosol] => simvastatin dihydroxy acid form [extracellular space] | several | - | - | -
SN38Gt: transport of D-Glucuronate SN38 glucuronide | SN38 glucuronide [extracellular space] => SN38 glucuronide [cytosol] | several | - | 765079.3.276_58.peg | -
SN38te: beta-glucuronidase reaction product export SN-38 (active metabolite of irinotecan) | SN-38 [cytosol] => SN-38 [extracellular space] | several | - | - | -
SO4t2: sulfate transport in via proton symport | proton [extracellular space] + sulfate [extracellular space] <=> proton [cytosol] + sulfate [cytosol] | several | - | - | -
SPMDabc: spermidine transport via ABC system | ATP [cytosol] + Water [cytosol] + Spermidine [extracellular space] => ADP [cytosol] + proton [cytosol] + hydrogenphosphate [cytosol] + Spermidine [cytosol] | several | 3.6.3.31 | - | -
SPZ_GLCt: transport of D-Glucuronate Sulfinpyrazone Glucuronide | Sulfinpyrazone Glucuronide [extracellular space] => Sulfinpyrazone Glucuronide [cytosol] | several | - | 765079.3.276_58.peg | -
SPZ_SFN_GLCt: transport of D-Glucuronate Sulfinpyrazone Sulfone Glucuronide | Sulfinpyrazone Sulfone Glucuronide [extracellular space] => Sulfinpyrazone Sulfone Glucuronide [cytosol] | several | - | 765079.3.276_58.peg | -
SPZ_SFNte: beta-glucuronidase reaction product export Sulfinpyrazone Sulfone | Sulfinpyrazone Sulfone [cytosol] => Sulfinpyrazone Sulfone [extracellular space] | several | - | - | -
SPZte: beta-glucuronidase reaction product export Sulfinpyrazone | Sulfinpyrazone [cytosol] => Sulfinpyrazone [extracellular space] | several | - | - | -
STG_M3t: transport of D-Glucuronate Sitagliptin M3 (Ether Glucuronide Conjugate Of A Hydroxylated Derivative) | Sitagliptin M3 (Ether Glucuronide Conjugate Of A Hydroxylated Derivative) [extracellular space] => Sitagliptin M3 (Ether Glucuronide Conjugate Of A Hydroxylated Derivative) [cytosol] | several | - | 765079.3.276_58.peg | -
STG_M4t: transport of D-Glucuronate Sitagliptin M4 (N-Carbomyl Glucuronide Conjugate) | Sitagliptin M4 (N-Carbomyl Glucuronide Conjugate) [extracellular space] => Sitagliptin M4 (N-Carbomyl Glucuronide Conjugate) [cytosol] | several | - | 765079.3.276_58.peg | -
STGte: beta-glucuronidase reaction product export Sitagliptin | Sitagliptin [cytosol] => Sitagliptin [extracellular space] | several | - | - | -
SUCCt2r: succinate transport via proton symport | proton [extracellular space] + Succinate [extracellular space] <=> proton [cytosol] + Succinate [cytosol] | several | - | - | -
SUCpts: sucrose transport via PEP:Pyr PTS | Phosphoenolpyruvate [cytosol] + Sucrose [extracellular space] => Pyruvate [cytosol] + Sucrose 6-phosphate [cytosol] | several | 2.7.1.69 | unknown gene and HMPREF9577_RS07615 and unknown genes | -
S_4OH_WARF_GLCt: transport of D-Glucuronate S-4-Hydroxywarfarin Glucuronate | S-4-Hydroxywarfarin Glucuronate [extracellular space] => S-4-Hydroxywarfarin Glucuronate [cytosol] | several | - | 765079.3.276_58.peg | -
S_4OH_WARFte: beta-glucuronidase reaction product export S-4-Hydroxywarfarin | S-4-Hydroxywarfarin [cytosol] => S-4-Hydroxywarfarin [extracellular space] | several | - | - | -
S_6OH_WARF_GLCt: transport of D-Glucuronate S-6-Hydroxywarfarin Glucuronate | S-6-Hydroxywarfarin Glucuronate [extracellular space] => S-6-Hydroxywarfarin Glucuronate [cytosol] | several | - | 765079.3.276_58.peg | -
S_6OH_WARFte: beta-glucuronidase reaction product export S-6-Hydroxywarfarin | S-6-Hydroxywarfarin [cytosol] => S-6-Hydroxywarfarin [extracellular space] | several | - | - | -
TATt: transport of D-Glucuronate N-(2-Methyl-3-Chlorophenyl)-Anthranilic Acid | N-(2-Methyl-3-Chlorophenyl)-Anthranilic Acid [extracellular space] => N-(2-Methyl-3-Chlorophenyl)-Anthranilic Acid [cytosol] | several | - | 765079.3.276_58.peg | -
TGZ_GLCt: transport of D-Glucuronate Troglitazone Glucuronide | Troglitazone Glucuronide [extracellular space] => Troglitazone Glucuronide [cytosol] | several | - | 765079.3.276_58.peg | -
TGZte: beta-glucuronidase reaction product export Troglitazone | Troglitazone [cytosol] => Troglitazone [extracellular space] | several | - | - | -
THMt3: Thiamine Transport in via Proton Antiport | proton [cytosol] + Thiamin [extracellular space] <=> proton [extracellular space] + Thiamin [cytosol] | several | - | HMPREF9577_RS13045 or HMPREF9577_RS0111655 or HMPREF9577_RS00720 | -
THSACMPte: beta-glucuronidase reaction product export thiomethyl-sulphoxide-conjugate-acetaminophen | thiomethyl-sulphoxide-conjugate-acetaminophen [cytosol] => thiomethyl-sulphoxide-conjugate-acetaminophen [extracellular space] | several | - | - | -
TLF_A_1Ate: beta-glucuronidase reaction product export Tolfenamic Acid 1A | Tolfenamic Acid 1A [cytosol] => Tolfenamic Acid 1A [extracellular space] | several | - | - | -
TLF_A_1Bte: beta-glucuronidase reaction product export Tolfenamic Acid 1B | Tolfenamic Acid 1B [cytosol] => Tolfenamic Acid 1B [extracellular space] | several | - | - | -
TLF_A_1Xte: beta-glucuronidase reaction product export Tolfenamic Acid 1X | Tolfenamic Acid 1X [cytosol] => Tolfenamic Acid 1X [extracellular space] | several | - | - | -
TLF_A_2Ate: beta-glucuronidase reaction product export Tolfenamic Acid 2A | Tolfenamic Acid 2A [cytosol] => Tolfenamic Acid 2A [extracellular space] | several | - | - | -
TLF_A_2te: beta-glucuronidase reaction product export Tolfenamic Acid 2 | Tolfenamic Acid 2 [cytosol] => Tolfenamic Acid 2 [extracellular space] | several | - | - | -
TLF_A_3te: beta-glucuronidase reaction product export Tolfenamic Acid 3 | Tolfenamic Acid 3 [cytosol] => Tolfenamic Acid 3 [extracellular space] | several | - | - | -
TLF_A_4te: beta-glucuronidase reaction product export Tolfenamic Acid 4 | Tolfenamic Acid 4 [cytosol] => Tolfenamic Acid 4 [extracellular space] | several | - | - | -
TLF_A_M1t: transport of D-Glucuronate N-(2-Hydroxymethyl-3-Chlorophenyl)-Anthranilic Acid | N-(2-Hydroxymethyl-3-Chlorophenyl)-Anthranilic Acid [extracellular space] => N-(2-Hydroxymethyl-3-Chlorophenyl)-Anthranilic Acid [cytosol] | several | - | 765079.3.276_58.peg | -
TLF_A_M2t: transport of D-Glucuronate N-(2-Hydroxymethyl-3-Chloro-4-Hydroxyphenyl)-Anthranilic Acid | N-(2-Hydroxymethyl-3-Chloro-4-Hydroxyphenyl)-Anthranilic Acid [extracellular space] => N-(2-Hydroxymethyl-3-Chloro-4-Hydroxyphenyl)-Anthranilic Acid [cytosol] | several | - | 765079.3.276_58.peg | -
TLF_A_M3t: transport of D-Glucuronate N-(2-Formyl-3-Chlorophenyl) Anthranilic Acid | N-(2-Formyl-3-Chlorophenyl) Anthranilic Acid [extracellular space] => N-(2-Formyl-3-Chlorophenyl) Anthranilic Acid [cytosol] | several | - | 765079.3.276_58.peg | -
TLF_A_M4At: transport of D-Glucuronate Tolfenamic Acid M4A | Tolfenamic Acid M4A [extracellular space] => Tolfenamic Acid M4A [cytosol] | several | - | 765079.3.276_58.peg | -
TLF_A_M4t: transport of D-Glucuronate N-(2-Methyl-3- Chloro-4-Hydroxyphenyl)-Anthranilic Acid | N-(2-Methyl-3- Chloro-4-Hydroxyphenyl)-Anthranilic Acid [extracellular space] => N-(2-Methyl-3- Chloro-4-Hydroxyphenyl)-Anthranilic Acid [cytosol] | several | - | 765079.3.276_58.peg | -
TLF_A_M5At: transport of D-Glucuronate Tolfenamic Acid M5A | Tolfenamic Acid M5A [extracellular space] => Tolfenamic Acid M5A [cytosol] | several | - | 765079.3.276_58.peg | -
TLF_A_M5Bt: transport of D-Glucuronate Tolfenamic Acid M5B | Tolfenamic Acid M5B [extracellular space] => Tolfenamic Acid M5B [cytosol] | several | - | 765079.3.276_58.peg | -
TLF_A_M6t: transport of D-Glucuronate N-(2-Carboxy-3-Chlorophenyl)-Anthranilic Acid | N-(2-Carboxy-3-Chlorophenyl)-Anthranilic Acid [extracellular space] => N-(2-Carboxy-3-Chlorophenyl)-Anthranilic Acid [cytosol] | several | - | 765079.3.276_58.peg | -
TLF_A_M9t: transport of D-Glucuronate N-(2-Methyl-3-Chloro-4-Metoxyphenyl)-Anthranilic Acid | N-(2-Methyl-3-Chloro-4-Metoxyphenyl)-Anthranilic Acid [extracellular space] => N-(2-Methyl-3-Chloro-4-Metoxyphenyl)-Anthranilic Acid [cytosol] | several | - | 765079.3.276_58.peg | -
TLF_Ate: beta-glucuronidase reaction product export Tolfenamic Acid | Tolfenamic Acid [cytosol] => Tolfenamic Acid [extracellular space] | several | - | - | -
TLMS_GLCt: transport of D-Glucuronate Telmisartan Glucuronide | Telmisartan Glucuronide [extracellular space] => Telmisartan Glucuronide [cytosol] | several | - | 765079.3.276_58.peg | -
TLMSte: beta-glucuronidase reaction product export Telmisartan | Telmisartan [cytosol] => Telmisartan [extracellular space] | several | - | - | -
TMACMPte: beta-glucuronidase reaction product export thiomethyl-conjugate-acetaminophen | thiomethyl-conjugate-acetaminophen [cytosol] => thiomethyl-conjugate-acetaminophen [extracellular space] | several | - | - | -
TOLCP_AC_GLCt: transport of D-Glucuronate Tolcapone N-Acetyl Amino Glucuronide | Tolcapone N-Acetyl Amino Glucuronide [extracellular space] => Tolcapone N-Acetyl Amino Glucuronide [cytosol] | several | - | 765079.3.276_58.peg | -
TOLCP_ACte: beta-glucuronidase reaction product export Tolcapone N-Acetyl Amino Metabolite | Tolcapone N-Acetyl Amino Metabolite [cytosol] => Tolcapone N-Acetyl Amino Metabolite [extracellular space] | several | - | - | -
TOLCP_AM_GLCt: transport of D-Glucuronate Tolcapone Amine Glucuronide | Tolcapone Amine Glucuronide [extracellular space] => Tolcapone Amine Glucuronide [cytosol] | several | - | 765079.3.276_58.peg | -
TOLCP_AMte: beta-glucuronidase reaction product export Tolcapone Amine Derivative | Tolcapone Amine Derivative [cytosol] => Tolcapone Amine Derivative [extracellular space] | several | - | - | -
TOLCP_GLCt: transport of D-Glucuronate Tolcapone 3-Beta-D-Glucuronide | Tolcapone 3-Beta-D-Glucuronide [extracellular space] => Tolcapone 3-Beta-D-Glucuronide [cytosol] | several | - | 765079.3.276_58.peg | -
TOLCPte: beta-glucuronidase reaction product export Tolcapone?è | Tolcapone [cytosol] => Tolcapone [extracellular space] | several | - | - | -
TPNOHte: beta-glucuronidase reaction product export Tempol Hydroxylamine | Tempol Hydroxylamine [cytosol] => Tempol Hydroxylamine [extracellular space] | several | - | - | -
TPNO_1GLC_4Gt: transport of D-Glucuronate Tempol 1-O-Glucuronide And 4-O-Glucoside | Tempol 1-O-Glucuronide And 4-O-Glucoside [extracellular space] => Tempol 1-O-Glucuronide And 4-O-Glucoside [cytosol] | several | - | 765079.3.276_58.peg | -
TPNO_4GLCt: transport of D-Glucuronate Tempol 4-O-Glucuronide | Tempol 4-O-Glucuronide [extracellular space] => Tempol 4-O-Glucuronide [cytosol] | several | - | 765079.3.276_58.peg | -
TPNO_4Gte: beta-glucuronidase reaction product export Tempol 4-O-Glucoside | Tempol 4-O-Glucoside [cytosol] => Tempol 4-O-Glucoside [extracellular space] | several | - | - | -
TREpts: trehalose transport via PEP:Pyr PTS | Phosphoenolpyruvate [cytosol] + Trehalose [extracellular space] => Pyruvate [cytosol] + alpha,alpha-Trehalose 6-phosphate [cytosol] | several | 2.7.1.69 | unknown genes and HMPREF9577_RS07615 | -
TRPt2r: L-tryptophan reversible transport via proton symport | proton [extracellular space] + L-tryptophan [extracellular space] <=> proton [cytosol] + L-tryptophan [cytosol] | several | - | 765079.3.1419_17.peg or 765079.3.1821_17.peg or 765079.3.1822_17.peg | -
TSACMGLUCt: transport of D-Glucuronate thiomethyl-sulphoxide-acetaminophen-glucuronide | thiomethyl-sulphoxide-acetaminophen-glucuronide [extracellular space] => thiomethyl-sulphoxide-acetaminophen-glucuronide [cytosol] | several | - | 765079.3.276_58.peg | -
TYRt2r: L-tyrosine reversible transport via proton symport | proton [extracellular space] + L-tyrosine [extracellular space] <=> proton [cytosol] + L-tyrosine [cytosol] | several | - | 765079.3.1419_17.peg or 765079.3.1821_17.peg or 765079.3.1822_17.peg | -
URAt2r: uracil transport in via proton symport reversible | proton [extracellular space] + uracil [extracellular space] <=> proton [cytosol] + uracil [cytosol] | several | - | (HMPREF9577_RS00720 or HMPREF9577_RS0111655 or HMPREF9577_RS13045) or HMPREF9577_RS06765 | -
VALt2r: L-valine reversible transport via proton symport | proton [extracellular space] + L-valine [extracellular space] <=> proton [cytosol] + L-valine [cytosol] | several | - | HMPREF9577_RS04375 | -
VALt4: L-Valine Transport in via Sodium Symport | Sodium [extracellular space] + L-valine [extracellular space] => Sodium [cytosol] + L-valine [cytosol] | several | - | 765079.3.1409_27.peg | -
estriolup: Transport of estriol-16-glucuronide | 16-Glucuronide-estriol [extracellular space] => 16-Glucuronide-estriol [cytosol] | several | - | 765079.3.276_58.peg | -
r1106: Postulated Transport Reaction | Riboflavin [extracellular space] <=> Riboflavin [cytosol] | several | - | 765079.3.1342.peg | -
r1667: Y+Lat2 Utilized Transport | L-arginine [extracellular space] + Ornithine [cytosol] <=> L-arginine [cytosol] + Ornithine [extracellular space] | several | - | 765079.3.1879.peg or 765079.3.2292.peg | -
r2137: Major Facilitator(MFS) TCDB:2.A.1.14.6 | Chloride [extracellular space] <=> Chloride [cytosol] | several | - | HMPREF9577_RS08920 or WP_002512785.1 | -
r2471: Major Facilitator (Mfs) Tcdb:2.A.18.8.1 | proton [extracellular space] + L-serine [extracellular space] => proton [cytosol] + L-serine [cytosol] | several | - | - | -
r2526: Major Facilitator (Mfs) Tcdb:2.A.1.44.1 | L-serine [extracellular space] <=> L-serine [cytosol] | several | - | 765079.3.538_12.peg | -
Cuabc: Copper transport via ABC system | ATP [cytosol] + Cu2+ [extracellular space] + Water [cytosol] => ADP [cytosol] + Cu2+ [cytosol] + proton [cytosol] + hydrogenphosphate [cytosol] | several | 3.6.3.4 | HMPREF9577_RS00315 or HMPREF9577_RS01060 | -
Cut1: Copper export via ATPase | ATP [cytosol] + Cu2+ [cytosol] + Water [cytosol] => ADP [cytosol] + Cu2+ [extracellular space] + proton [cytosol] + hydrogenphosphate [cytosol] | several | 3.6.3, 3.6.3.4 | HMPREF9577_RS01060 or HMPREF9577_RS00315 | -
HST_3_GLCt: transport of D-Glucuronate Hesperetin 3-O-Glucuronide (Aglycone Of Hesperidin) | Hesperetin 3-O-Glucuronide (Aglycone Of Hesperidin) [extracellular space] => Hesperetin 3-O-Glucuronide (Aglycone Of Hesperidin) [cytosol] | several | - | 765079.3.276_58.peg | -
HST_3_GLCte: beta-glucuronidase reaction product export Hesperetin 3-O-Glucuronide (Aglycone Of Hesperidin) | Hesperetin 3-O-Glucuronide (Aglycone Of Hesperidin) [cytosol] => Hesperetin 3-O-Glucuronide (Aglycone Of Hesperidin) [extracellular space] | several | - | - | -
HST_7_GLCt: transport of D-Glucuronate Hesperetin 7-O-Glucuronide (Aglycone Of Hesperidin) | Hesperetin 7-O-Glucuronide (Aglycone Of Hesperidin) [extracellular space] => Hesperetin 7-O-Glucuronide (Aglycone Of Hesperidin) [cytosol] | several | - | 765079.3.276_58.peg | -
HST_7_GLCte: beta-glucuronidase reaction product export Hesperetin 7-O-Glucuronide (Aglycone Of Hesperidin) | Hesperetin 7-O-Glucuronide (Aglycone Of Hesperidin) [cytosol] => Hesperetin 7-O-Glucuronide (Aglycone Of Hesperidin) [extracellular space] | several | - | - | -
MG2abc: magnesium transport via ABC system | ATP [cytosol] + Water [cytosol] + magnesium [extracellular space] => ADP [cytosol] + proton [cytosol] + magnesium [cytosol] + hydrogenphosphate [cytosol] | several | 3.6.3.2 | - | -
MGt5: magnesium transport in/out via permease (no H+) | magnesium [cytosol] <=> magnesium [extracellular space] | several | - | (WP_002514717.1 or WP_002515179.1 or WP_002532926.1) or (HMPREF9577_RS05905 or HMPREF9577_RS06770) | -
RIBABCte: D-ribose transport out via ABC system | ATP [cytosol] + Water [cytosol] + D-ribose [cytosol] => ADP [cytosol] + proton [cytosol] + hydrogenphosphate [cytosol] + D-ribose [extracellular space] | several | - | HMPREF9577_RS09205 and HMPREF9577_RS09220 and HMPREF9577_RS09215 and HMPREF9577_RS09225 | -
RIBabc: D-ribose transport via ABC system | ATP [cytosol] + Water [cytosol] + D-ribose [extracellular space] => ADP [cytosol] + proton [cytosol] + hydrogenphosphate [cytosol] + D-ribose [cytosol] | several | 3.6.3.17 | HMPREF9577_RS09225 and HMPREF9577_RS09215 and HMPREF9577_RS09220 and HMPREF9577_RS09205 | -
TLF_A_M5t: transport of D-Glucuronate N-(2-Methyl-3-Chloro-5-Hydroxyphenyl)-Anthranilic Acid | N-(2-Methyl-3-Chloro-5-Hydroxyphenyl)-Anthranilic Acid [extracellular space] => N-(2-Methyl-3-Chloro-5-Hydroxyphenyl)-Anthranilic Acid [cytosol] | several | - | 765079.3.276_58.peg | -
TLF_A_M5te: beta-glucuronidase reaction product export N-(2-Methyl-3-Chloro-5-Hydroxyphenyl)-Anthranilic Acid | N-(2-Methyl-3-Chloro-5-Hydroxyphenyl)-Anthranilic Acid [cytosol] => N-(2-Methyl-3-Chloro-5-Hydroxyphenyl)-Anthranilic Acid [extracellular space] | several | - | - | -